One subsystem of all_models_refined (auz107/DS_Lab), a genome-scale metabolic model of Rhizobium etli: 7 reactions and 12 genes.
The model file names no subsystems; reactions are grouped by the subsystem or pathway that their identifiers have in BiGG, VMH, KEGG or MetaCyc, so a group may be only a fragment of its pathway.

reaction | equation | compartment | EC | gene rule | PMID
Aspartate racemase | asp-D <-> asp-L | cytosol | 5.1.1.13 | RHE_CH02763 | -
L-aspartase | asp-L <-> Fumarate + Ammonium | cytosol | 4.3.1.1 | RHE_PE00351 | -
asparagine synthase (glutamine-hydrolysing) | H2O + asp-L + ATP C10H12N5O13P3 + gln-L <-> AMP C10H12N5O7P + glu-L + H+ + Diphosphate + asn-L | cytosol | 6.3.5.4 | RHE_CH00758 | -
aspartate transaminase | 2-Oxoglutarate + asp-L <-> glu-L + Oxaloacetate | cytosol | 2.6.1.1 | RHE_PC00186 or RHE_CH00568 or RHE_CH01873 or RHE_CH02998 or RHE_PF00273 | -
alanine racemase | ala-L <-> ala-D | cytosol | 5.1.1.1 | RHE_PF00437 or RHE_CH01432 | -
aspartate-semialdehyde dehydrogenase, irreversible | H+ + NADPH + 4-Phospho-L-aspartate -> NADP+ + Phosphate + L-Aspartate 4-semialdehyde | cytosol | - | RHE_CH04100 | -
L-alanine dehydrogenase | H2O + NAD+ + ala-L <-> H+ + NADH + Ammonium + Pyruvate | cytosol | - | RHE_CH01770 | -

Genes: RHE_CH02763, RHE_PE00351, RHE_CH00758, RHE_PF00437, RHE_CH01432, RHE_PC00186, RHE_CH00568, RHE_CH01873, RHE_CH02998, RHE_PF00273, RHE_CH04100, RHE_CH01770

Subsystem: Alanine and Aspartate Metabolism